De Novo Triacylglycerol Biosynthesis TG(8:0/18:0/a-21:0) (SMP0106464, PW107505)

Organism: Rattus norvegicus
Category: Metabolic

Reactions
1. NADH + Dihydroxyacetone phosphate + Hydrogen Ion => NAD + Glycerol 3-phosphate; catalysed by Glycerol-3-phosphate dehydrogenase [NAD(+)], cytoplasmic (Gpd1l)
2. Octanoyl-CoA + Glycerol 3-phosphate => Coenzyme A + LPA(8:0/0:0); catalysed by Glycerol-3-phosphate acyltransferase 2, mitochondrial (Gpat2)
3. Transport: LPA(8:0/0:0) [Mitochondrial Outer Membrane] => LPA(8:0/0:0) [Endoplasmic Reticulum Membrane]
4. LPA(8:0/0:0) + Stearoyl-CoA => Coenzyme A + PA(8:0/18:0); catalysed by 1-acylglycerol-3-phosphate O-acyltransferase 1
5. Water + PA(8:0/18:0) => DG(8:0/18:0/0:0) + Phosphate; catalysed by Lipin 2
6. Anteisoheneicosanoyl-CoA + DG(8:0/18:0/0:0) => Coenzyme A + TG(8:0/18:0/a-21:0); catalysed by Diacylglycerol O-acyltransferase (Dgat1)

Linked pathways
Glycolysis via Dihydroxyacetone phosphate

Proteins
Glycerol-3-phosphate dehydrogenase [NAD(+)] (Gpd1l, D3ZAP9); Glycerol-3-phosphate acyltransferase 2, mitochondrial (Gpat2, D3ZI76); 1-acylglycerol-3-phosphate O-acyltransferase 1; Lipin 2; Diacylglycerol O-acyltransferase 1 (Dgat1, Q9ERM3)

Metabolites
Anteisoheneicosanoyl-CoA; Coenzyme A; DG(8:0/18:0/0:0); Dihydroxyacetone phosphate; Glycerol 3-phosphate; Hydrogen Ion; LPA(8:0/0:0); NAD; NADH; Octanoyl-CoA; PA(8:0/18:0); Phosphate; Stearoyl-CoA; TG(8:0/18:0/a-21:0); Water

Description
A triglyceride (TG, triacylglycerol, TAG, or triacylglyceride) is an ester derived from glycerol and three fatty acids. Triglycerides are the main constituents of body fat in humans and other animals, as well as vegetable fat. They are also present in the blood to enable the bidirectional transference of adipose fat and blood glucose from the liver, and are a major component of human skin oils (Wikipedia). De novo biosynthesis of triglycerides is also known as the phosphatidic acid pathway, and it is mainly associated with the liver and adipose tissue. All membrane-localized enzymes are coloured dark green in the image. First, dihydroxyacetone phosphate (or glycerone phosphate) from glycolysis is used by the cytosolic enzyme glycerol-3-phosphate dehydrogenase [NAD(+)] to synthesize sn-glycerol 3-phosphate. Second, the mitochondrial outer membrane enzyme glycerol-3-phosphate acyltransferase esterifies an acyl-group to the sn-1 position of sn-glycerol 3-phosphate to form 1-acyl-sn-glycerol 3-phosphate (lysophosphatidic acid or LPA). The next three steps are localized to the endoplasmic reticulum membrane. The enzyme 1-acyl-sn-glycerol-3-phosphate acyltransferase converts LPA into phosphatidic acid (1,2-diacyl-sn-glycerol 3-phosphate) by esterifying an acyl-group to the sn-2 position of the glycerol backbone. Next, magnesium-dependent phosphatidate phosphatase catalyzes the conversion of phosphatidic acid into diacylglycerol. Last, the enzyme diacylglycerol O-acyltransferase synthesizes triacylglycerol from diacylglycerol and a fatty acyl-CoA.